Nucleotide salvage pathway in Streptococcus mutans M230
Subsystem of AGORA2 Streptococcus mutans M230, a genome-scale metabolic model of Streptococcus mutans M230, version 2.01. It holds 4 reactions and 7 genes.

1. Adenine Phosphoribosyltransferase (ADPT), EC 2.4.2.7, 2.4.2.8
   Adenine + 5-Phospho-alpha-D-ribose 1-diphosphate -> AMP + Diphosphate  (cytosol)
   Genes: I6L88_RS02370 [WP_002263078.1] or SMU108_RS06235
   Rhea 16612; KEGG R00190; MetaNetX MNXR95482

2. Guanine Phosphoribosyltransferase (GUAPRT), EC 2.4.2.22, 2.4.2.7, 2.4.2.8
   Guanine + 5-Phospho-alpha-D-ribose 1-diphosphate -> GMP + Diphosphate  (cytosol)
   Genes: SMU108_RS05935 or hpt [WP_002262637.1]
   Rhea 25427; KEGG R01229; MetaNetX MNXR100409

3. Hypoxanthine Phosphoribosyltransferase (Hypoxanthine) (HXPRT), EC 2.4.2.8
   Hypoxanthine + 5-Phospho-alpha-D-ribose 1-diphosphate -> IMP + Diphosphate  (cytosol)
   Genes: SMU108_RS05935 or hpt [WP_002262637.1]
   Rhea 17976; KEGG R01132; MetaNetX MNXR100752

4. uracil phosphoribosyltransferase (UPPRT), EC 2.4.2.9
   5-Phospho-alpha-D-ribose 1-diphosphate + uracil -> Diphosphate + UMP  (cytosol)
   Genes: (SMU108_RS00720 or SMU108_RS02805 or upp [WP_002262598.1]) and SMU108_RS00720
   KEGG R00966; MetaNetX MNXR105142